Cardiolipin Biosynthesis CL(12:0/14:0/22:1(11Z)/22:1(11Z)) (SMP0005546, PW006344)

Organism: Saccharomyces cerevisiae
Category: Metabolic

Description
The biosynthesis of cardiolipin (CL) begins in the endoplasmic reticulum. Glycerone phosphate interacts with an NADPH resulting in the release of NADP and glycerol 3-phosphate. Glycerol 3-phosphate reacts with glycerol-3-phosphate O-acyltransferase resulting in the release of 1-acyl-sn-glycerol 3-phosphate (lysophosphatidic acid or LysoPA). The resulting compound reacts with an acyl-CoA via lysophosphatidate acyltransferase, resulting in the release of a phosphatidic acid (PA or 1,2-diacyl-sn-glycerol 3-phosphate). Phosphatidic acid is transported to the mitochondrial outer membrane. Once in, it gets transported into the mitochondrial inner membrane. The phosphatidic acid reacts with cytidine triphosphate through a phosphatidate cytidyltransferase resulting in the release of a CDP-diacylglycerol (CDP-DG). The resulting compound reacts with a glycerol 3-phosphate through a CDP-diacylglycerol-glycerol-3-phosphate 3-phosphatidyltransferase resulting in the release of cytidine monophosphate and phosphatidylglycerophosphate (PGP). PGP reacts with phosphatidylglycerophosphatase GEP4 resulting in the release of phosphatidylglycerol (PG). PG reacts with a CDP-DG through a cardiolipin synthase resulting in the release of CL and cytidine monophosphate. Cardiolipin remodelling begins with the removal of an acyl chain to form 1-monolysocardiolipin (1-MLCL) via the lipase Cld1p. This is followed by the enzyme Taz1p transferring an acyl chain from a phospholipid (e.g. phosphatidylcholine) to reform cardiolipin.

Steps
1. Hydrogen Ion + Glycerone phosphate + NADPH => NADP + Glycerol 3-phosphate
2. (2E)-Hexadecenoyl-CoA + Glycerol 3-phosphate => Coenzyme A + 1-palmitoylglycerol 3-phosphate; catalysed by Glycerol-3-phosphate O-acyltransferase (GPT2, SCT1)
3. Palmityl-CoA + 1-palmitoylglycerol 3-phosphate => Coenzyme A + PA(12:0/14:0); catalysed by oleoyl-CoA: lysophosphatidate acyltransferase (LOA1, ALE1, TGL4, SLC1, TGL5)
4. Transport: PA(12:0/14:0) [Mitochondrial Outer Membrane] => PA(12:0/14:0) [Inner Membrane]; transporter: Ups1/Mdm35p heterodimer (UPS1, MDM35)
5. Transport: PA(12:0/14:0) [Endoplasmic Reticulum] => PA(12:0/14:0) [Mitochondrial Outer Membrane]; transporter: ERMES COMPLEX (MMM1, MDM12, MDM10, MDM34)
6. Cytidine triphosphate + Hydrogen Ion + PA(12:0/14:0) => CDP-DG(12:0/14:0) + Pyrophosphate; catalysed by Phosphatidate cytidylyltransferase (CDS1, TAM41); EC 2.7.7.41
7. CDP-DG(12:0/14:0) + Glycerol 3-phosphate => Cytidine monophosphate + PGP(16:0/16:0) + Hydrogen Ion; catalysed by CDP-diacylglycerol--glycerol-3-phosphate 3-phosphatidyltransferase (PGS1); EC 2.7.8.5
8. Water + PGP(16:0/16:0) => PG(16:0/16:0) + Phosphate; catalysed by Phosphatidylglycerophosphatase GEP4, mitochondrial (GEP4); EC 3.1.3.27
9. PG(16:0/16:0) + CDP-DG(16:0/16:0) => Cytidine monophosphate + CL(12:0/14:0/22:1(11Z)/22:1(11Z)) + Hydrogen Ion; catalysed by Cardiolipin synthase (CMP-forming) (CRD1); EC 2.7.8.41
10. CL(12:0/14:0/22:1(11Z)/22:1(11Z)) => CL(12:0/14:0/22:1(11Z)/22:1(11Z)) (the change is not specified)
11. CL(12:0/14:0/22:1(11Z)/22:1(11Z)) => 1-MLCL(0:0/16:0/16:0/16:0); catalysed by lipase Cldp1 (CENPK1137D_3078)
12. 1-MLCL(0:0/16:0/16:0/16:0) => 2-MLCL(16:0/16:0/16:0/0:0)
13. 2-MLCL(16:0/16:0/16:0/0:0) => 2-MLCL(16:0/16:0/16:0/0:0) (the change is not specified)
14. 2-MLCL(16:0/16:0/16:0/0:0) => CL(12:0/14:0/22:1(11Z)/22:1(11Z)); catalysed by transacylase Taz1p (CENPK1137D_1833)

Proteins
Glycerol-3-phosphate O-acyltransferase 2 (GPT2, P36148); Glycerol-3-phosphate O-acyltransferase 1 (SCT1, P32784); acyl-CoA:lyso-phospholipid acyltransferase (ALE1, Q08548); Probable 1-acyl-sn-glycerol-3-phosphate acyltransferase (SLC1, P33333); Lipase 4 (TGL4, P36165); Lysophosphatidic acid:oleoyl-CoA acyltransferase 1 (LOA1, Q06508); Lipase 5 (TGL5, Q12043); CDP-diacylglycerol--glycerol-3-phosphate 3-phosphatidyltransferase (PGS1, P25578); Phosphatidate cytidylyltransferase, mitochondrial (TAM41, P53230); Phosphatidylglycerophosphatase GEP4, mitochondrial (GEP4, P38812); Protein UPS1, mitochondrial (UPS1, Q05776); Mitochondrial distribution and morphology protein 34 (MDM34, P53083); Phosphatidate cytidylyltransferase (CDS1, P38221); Mitochondrial distribution and morphology protein 35 (MDM35, O60200); Maintenance of mitochondrial morphology protein 1 (MMM1, P41800); Mitochondrial distribution and morphology protein 10 (MDM10, P18409); Mitochondrial distribution and morphology protein 12 (MDM12, Q92328); Cardiolipin synthase (CMP-forming) (CRD1, Q07560); lipase Cldp1 (CENPK1137D_3078, N1P9W4); transacylase Taz1p (CENPK1137D_1833, N1NWI7)

Metabolites
(2E)-Hexadecenoyl-CoA; 1-MLCL(0:0/16:0/16:0/16:0); 1-palmitoylglycerol 3-phosphate; 2-MLCL(16:0/16:0/16:0/0:0); CDP-DG(12:0/14:0); CDP-DG(16:0/16:0); CL(12:0/14:0/22:1(11Z)/22:1(11Z)); Coenzyme A; Cytidine monophosphate; Cytidine triphosphate; Glycerol 3-phosphate; Glycerone phosphate; Hydrogen Ion; NADP; NADPH; PA(12:0/14:0); PG(16:0/16:0); PGP(16:0/16:0); Palmityl-CoA; Phosphate; Pyrophosphate; Water